Heme synthesis in Homo sapiens
Subsystem of blankName (saracardoso/Metabolic_Models), a genome-scale metabolic model of Homo sapiens. It holds 4 reactions and 2 genes.

reaction | equation | compartment | EC | gene rule | PMID
Protoporphyrinogen Oxidase, Mitochondrial | 3 O2 + 2 protoporphyrinogen IX -> 6 H2O + 2 protoporphyrin | mitochondria | 1.3.3.4 | PPOX | 8771201
Ferrochelatase, Mitochondrial | Fe2+ + protoporphyrin -> 2 H+ + heme | mitochondria | 4.99.1.1 | FECH | 7983009
Protoporphyrinogen Oxidase (Aerobic) | 1.5 O2 + protoporphyrinogen IX -> 3 H2O + protoporphyrin | cytosol | - | - | 21749716 Closed in the default model.
Ferrochelatase, Cytosol | Fe2+ + protoporphyrin -> 2 H+ + heme | cytosol | - | - | 21749716